One subsystem of SRR9275060.asm1 (Gibbons-Lab/2021_microbiome_course_data), a genome-scale metabolic model of an organism or community that the file does not name: 23 reactions and 10 genes.
The model file names no subsystems; reactions are grouped by the subsystem or pathway that their identifiers have in BiGG, VMH, KEGG or MetaCyc, so a group may be only a fragment of its pathway.

1. Linoleoyl-CoA hydrolase (18:2(9Z,12Z)), EC 3.1.2.2
   H2O + Linoleic coenzyme A -> Coenzyme A + H+ + Linoleic acid (all cis C18:2) n-6  (cytosol)
   Rhea 40143, 40144; KEGG R08177; MetaNetX MNXR99136

2. Fatty acid  CoA ligase  tetradecenoate, EC 6.2.1.3
   ATP + Coenzyme A + Tetradecenoate (n-C14:1) -> AMP + Diphosphate + Tetradecenoyl-CoA (n-C14:1CoA)  (cytosol)
   Genes: k141_121_20 or k141_143_26 or k141_147_64 or k141_186_10 or k141_25_18
   MetaNetX MNXR99148

3. Fatty acid  CoA ligase  hexanoate
   ATP + Coenzyme A + Hexanoate (n-C6:0) -> AMP + Hexanoyl-CoA (n-C6:0CoA) + Diphosphate  (cytosol)
   Genes: k141_186_10

4. Palmitoyl Coenzyme A Hydrolase
   H2O + Vaccenyl coenzyme A -> Coenzyme A + H+ + Vaccenic acid  (cytosol)

5. Malonyl-CoA Decarboxylase cytoplasmic, EC 4.1.1.9
   H+ + Malonyl CoA -> Acetyl-CoA + CO2  (cytosol)
   Genes: k141_144_2 and k141_3_30 and k141_6_11
   Rhea 18781, 18782; KEGG R00233; MetaNetX MNXR101412

6. Fatty acid synthase  n C80   lumped reaction, EC 2.3.1.85
   Acetyl-CoA + 8 H+ + 3 Malonyl CoA + 6 Nicotinamide adenine dinucleotide phosphate - reduced -> 3 CO2 + 4 Coenzyme A + 2 H2O + 6 Nicotinamide adenine dinucleotide phosphate + Octanoate (n-C8:0)  (cytosol)
   Genes: k141_11_70
   MetaNetX MNXR99416

7. Fatty acid synthase  n C100, EC 2.3.1.85
   3 H+ + Malonyl CoA + 2 Nicotinamide adenine dinucleotide phosphate - reduced + Octanoate (n-C8:0) -> CO2 + Coenzyme A + Decanoate (n-C10:0) + H2O + 2 Nicotinamide adenine dinucleotide phosphate  (cytosol)
   Genes: k141_11_70
   MetaNetX MNXR99382

8. Fatty acid synthase  n C120, EC 2.3.1.85
   Decanoate (n-C10:0) + 3 H+ + Malonyl CoA + 2 Nicotinamide adenine dinucleotide phosphate - reduced -> CO2 + Coenzyme A + Dodecanoate (n-C12:0) + H2O + 2 Nicotinamide adenine dinucleotide phosphate  (cytosol)
   Genes: k141_11_70
   MetaNetX MNXR99386

9. Fatty acid synthase  n C140, EC 2.3.1.85
   Dodecanoate (n-C12:0) + 3 H+ + Malonyl CoA + 2 Nicotinamide adenine dinucleotide phosphate - reduced -> CO2 + Coenzyme A + H2O + 2 Nicotinamide adenine dinucleotide phosphate + Tetradecanoate (n-C14:0)  (cytosol)
   Genes: k141_11_70 or k141_176_4
   MetaNetX MNXR99390

10. Fatty acid oxidation (tetradecanoate)
   ATP + 7 Coenzyme A + 6 Flavin adenine dinucleotide oxidized + 6 H2O + 6 Nicotinamide adenine dinucleotide + Tetradecanoate (n-C14:0) -> 7 Acetyl-CoA + AMP + 6 Flavin adenine dinucleotide reduced + 6 H+ + 6 Nicotinamide adenine dinucleotide - reduced + Diphosphate  (cytosol)
   MetaNetX MNXR99245

11. Fatty acid synthase  n C160, EC 2.3.1.85
   3 H+ + Malonyl CoA + 2 Nicotinamide adenine dinucleotide phosphate - reduced + Tetradecanoate (n-C14:0) -> CO2 + Coenzyme A + H2O + Hexadecanoate (n-C16:0) + 2 Nicotinamide adenine dinucleotide phosphate  (cytosol)
   Genes: k141_11_70
   MetaNetX MNXR99396

12. Fatty acid synthase  n C180, EC 2.3.1.85
   3 H+ + Hexadecanoate (n-C16:0) + Malonyl CoA + 2 Nicotinamide adenine dinucleotide phosphate - reduced -> CO2 + Coenzyme A + H2O + 2 Nicotinamide adenine dinucleotide phosphate + Octadecanoate (n-C18:0)  (cytosol)
   Genes: k141_11_70
   MetaNetX MNXR99402

13. Fatty acid oxidation (octadecanoate)
   ATP + 9 Coenzyme A + 8 Flavin adenine dinucleotide oxidized + 8 H2O + 8 Nicotinamide adenine dinucleotide + Octadecanoate (n-C18:0) -> 9 Acetyl-CoA + AMP + 8 Flavin adenine dinucleotide reduced + 8 H+ + 8 Nicotinamide adenine dinucleotide - reduced + Diphosphate  (cytosol)
   MetaNetX MNXR99259

14. Fatty acid synthase  n C181
   4 H+ + Hexadecanoate (n-C16:0) + Malonyl CoA + 3 Nicotinamide adenine dinucleotide phosphate - reduced + O2 -> CO2 + Coenzyme A + 3 H2O + 3 Nicotinamide adenine dinucleotide phosphate + Octadecenoate (n-C18:1)  (cytosol)
   Genes: k141_11_70
   MetaNetX MNXR99406

15. Fatty acid synthase  n C161
   4 H+ + Malonyl CoA + 3 Nicotinamide adenine dinucleotide phosphate - reduced + O2 + Tetradecanoate (n-C14:0) -> CO2 + Coenzyme A + 3 H2O + Hexadecenoate (n-C16:1) + 3 Nicotinamide adenine dinucleotide phosphate  (cytosol)
   Genes: k141_11_70
   MetaNetX MNXR99400

16. FAO11
   ATP + 8 Coenzyme A + 6 Flavin adenine dinucleotide oxidized + 7 H2O + Hexadecenoate (n-C16:1) + 7 Nicotinamide adenine dinucleotide -> 8 Acetyl-CoA + AMP + 6 Flavin adenine dinucleotide reduced + 7 H+ + 7 Nicotinamide adenine dinucleotide - reduced + Diphosphate  (cytosol)
   MetaNetX MNXR99247

17. Long-Chain-Fatty-Acid Coenzyme A Ligase
   ATP + Coenzyme A + Dodecanoate (n-C12:0) -> AMP + Dodecanoyl-CoA (n-C12:0CoA) + Diphosphate  (cytosol)
   Genes: k141_121_20 or k141_147_64 or k141_186_10 or k141_25_18

18. Fatty acid CoA thioesterase  pentanoate
   H2O + Pentanoyl-CoA -> Coenzyme A + H+ + Pentanoate  (cytosol)

19. Fatty acid  CoA ligase  pentanoate
   ATP + Coenzyme A + Pentanoate -> AMP + Diphosphate + Pentanoyl-CoA  (cytosol)
   Genes: k141_186_10

20. Fatty acid CoA thioesterase  heptanoate
   H2O + Heptanoyl-COA -> Coenzyme A + H+ + Heptanoate  (cytosol)

21. Acyl-CoA synthetase (7:0)
   ATP + Coenzyme A + Heptanoate -> AMP + Heptanoyl-COA + Diphosphate  (cytosol)
   Genes: k141_121_20 or k141_186_10

22. Fatty acid CoA thioesterase  nonanoate
   H2O + Nonanoyl CoA -> Coenzyme A + H+ + Nonanoate  (cytosol)

23. Fatty acid  CoA ligase  nonanoic acid
   ATP + Coenzyme A + Nonanoate -> AMP + Nonanoyl CoA + Diphosphate  (cytosol)
   Genes: k141_186_10

Subsystem: Fatty Acid Metabolism